One subsystem of AGORA2 Helicobacter pylori CPY1313, a genome-scale metabolic model of Helicobacter pylori CPY1313, version 2.01: 5 reactions and 5 genes.
Reactions are grouped by the subsystem they have in other AGORA2 strains.

- 3,4-Dihydroxymandelaldehyde + H+ + NADH <-> 3,4-Dihydroxyphenylethyleneglycol + NAD+ in the cytoplasm. 3, 4-Dihydroxyphenylethyleneglycol:NAD+ Oxidoreductase (EC 1.1.1.1), encoded by AYS61_RS05300.
- L-Arogenate + NAD+ <-> CO2 + NADH + L-tyrosine in the cytoplasm. Arogenate dehydrogenase (NAD+) (EC 1.3.1.43), encoded by 992014.3.565_24.peg.
- 2-Oxoglutarate + L-tyrosine <-> 3-(4-hydroxyphenyl)pyruvate + L-glutamate in the cytoplasm. Tyrosine Transaminase (EC 2.6.1.1, 2.6.1.5, 2.6.1.57, 2.6.1.9), encoded by 992014.3.312_10_21.peg.
- NAD+ + Prephenate -> 3-(4-hydroxyphenyl)pyruvate + CO2 + NADH in the cytoplasm. prephenate dehydrogenase (EC 1.3.1.12), encoded by 992014.3.565_24.peg.
- NADP+ + Prephenate -> 3-(4-hydroxyphenyl)pyruvate + CO2 + NADPH in the cytoplasm. PrephenateNADP+ oxidoreductase(decarboxylating) (EC 1.3.1.13), encoded by AYS61_RS02570 or WP_000643479.1.

Subsystem: Tyrosine metabolism